Gut microbiome atlas model msp_0725: Riboflavin metabolism
Organism: Clostridiales bacterium CIM:MAG 491 (metagenomic species pangenome msp_0725)
9 reactions.
The model file names no subsystems; reactions are grouped by the subsystem or pathway that their identifiers have in BiGG, VMH, KEGG or MetaCyc, so a group may be only a fragment of its pathway.

1. GTP 7,8-8,9-dihydrolase (pyrophosphate-forming), EC 3.5.4.25
   3 H2O + GTP → PPi + Formate + H+ + 2,5-Diamino-6-(5'-phosphoribosylamino)-4-pyrimidineone  (cytosol)

2. 2,5-Diamino-6-hydroxy-4-(5-phosphoribosylamino)-pyrimidine, EC 3.5.4.26
   H2O + H+ + 2,5-Diamino-6-(5'-phosphoribosylamino)-4-pyrimidineone → NH3 + 5-Amino-6--5-phosphoribosylaminouracil  (cytosol)

3. 5-amino-6-(5-phosphoribitylamino)uracil:NADP+ 1'-oxidoreductase, EC 1.1.1.193
   NADPH + H+ + 5-Amino-6--5-phosphoribosylaminouracil → NADP + 5-Amino-6--5-phosphoribitylaminouracil  (cytosol)

4. pyrimidine phosphatase, EC 3.1.3.-
   H2O + 5-Amino-6--5-phosphoribitylaminouracil → Phosphate + H+ + 4--1-D-Ribitylamino-5-aminouracil  (cytosol)

5. 6,7-Dimethyl-8-(1-D-ribityl)lumazine:6,7-dimethyl-8-(1-D-ribityl), EC 2.5.1.9
   4--1-D-Ribitylamino-5-aminouracil + 3-4-dihydroxy-2-butanone4-phosphate ⇌ 2 H2O + Phosphate + H+ + 6-7-Dimethyl-8--1-D-ribityllumazine  (cytosol)

6. 3,4-Dihydroxy-2-butanone 4-phosphate synthase, EC 4.1.99.12
   D-Ribulose5-phosphate → Formate + H+ + 3-4-dihydroxy-2-butanone4-phosphate  (cytosol)

7. ATP:FMN adenylyltransferase, EC 2.7.7.2
   ATP + FMN → PPi + FAD  (cytosol)

8. Riboflavin-5-phosphate phosphohydrolase (acid optimum), EC 3.1.3.2
   H2O + FMN → Phosphate + H+ + Riboflavin  (cytosol)

9. ATP:riboflavin 5'-phosphotransferase, EC 2.7.1.26
   ATP + Riboflavin → ADP + FMN  (cytosol)